Organism: Bos taurus
Category: Metabolite Pathway / Metabolic

Summary
A triglyceride (TG, triacylglycerol, TAG, or triacylglyceride) is an ester derived from glycerol and three fatty acids. Triglycerides are the main constituents of body fat in humans and other animals, as well as vegetable fat. They are also present in the blood to enable the bidirectional transference of adipose fat and blood glucose from the liver, and are a major component of human skin oils (Wikipedia). De novo biosynthesis of triglycerides is also known as the phosphatidic acid pathway, and it is mainly associated with the liver and adipose tissue. All membrane-localized enzymes are coloured dark green in the image. First, dihydroxyacetone phosphate (or glycerone phosphate) from glycolysis is used by the cytosolic enzyme glycerol-3-phosphate dehydrogenase [NAD(+)] to synthesize sn-glycerol 3-phosphate. Second, the mitochondrial outer membrane enzyme glycerol-3-phosphate acyltransferase esterifies an acyl-group to the sn-1 position of sn-glycerol 3-phosphate to form 1-acyl-sn-glycerol 3-phosphate (lysophosphatidic acid or LPA). The next three steps are localized to the endoplasmic reticulum membrane. The enzyme 1-acyl-sn-glycerol-3-phosphate acyltransferase converts LPA into phosphatidic acid (1,2-diacyl-sn-glycerol 3-phosphate) by esterifying an acyl-group to the sn-2 position of the glycerol backbone. Next, magnesium-dependent phosphatidate phosphatase catalyzes the conversion of phosphatidic acid into diacylglycerol. Last, the enzyme diacylglycerol O-acyltransferase synthesizes triacylglycerol from diacylglycerol and a fatty acyl-CoA.

Reactions and transport
1. NADH + Dihydroxyacetone phosphate + Hydrogen Ion => NAD + Glycerol 3-phosphate; catalyst: Glycerol-3-phosphate dehydrogenase [NAD(+)], cytoplasmic (GPD1)
2. Glycerol 3-phosphate + Stearidonoyl-CoA => Coenzyme A + LPA(18:4(6Z,9Z,12Z,15Z)/0:0); catalyst: Dihydroxyacetone phosphate acyltransferase (GNPAT)
3. Transport: LPA(18:4(6Z,9Z,12Z,15Z)/0:0) [Mitochondrial Outer Membrane] => LPA(18:4(6Z,9Z,12Z,15Z)/0:0) [Endoplasmic Reticulum Membrane]
4. Nervonoyl-CoA + LPA(18:4(6Z,9Z,12Z,15Z)/0:0) => Coenzyme A + PA(18:4(6Z,9Z,12Z,15Z)/24:1(15Z)); catalyst: 1-acyl-sn-glycerol-3-phosphate acyltransferase alpha (AGPAT1)
5. Water + PA(18:4(6Z,9Z,12Z,15Z)/24:1(15Z)) => DG(18:4(6Z,9Z,12Z,15Z)/24:1(15Z)/0:0) + Phosphate; catalyst: Lipin 1 (LPIN1)
6. Nervonoyl-CoA + DG(18:4(6Z,9Z,12Z,15Z)/24:1(15Z)/0:0) => Coenzyme A + TG(18:4(6Z,9Z,12Z,15Z)/24:1(15Z)/24:1(15Z)); catalyst: Diacylglycerol O-acyltransferase 1 (DGAT1)

Linked pathways
Glycolysis via Dihydroxyacetone phosphate

Proteins
Glycerol-3-phosphate dehydrogenase [NAD(+)], cytoplasmic (GPD1, Q5EA88); Dihydroxyacetone phosphate acyltransferase (GNPAT, A4IF87); Lipin 1 (LPIN1, E1BPE8); Diacylglycerol O-acyltransferase 1 (DGAT1, Q8MK44); 1-acyl-sn-glycerol-3-phosphate acyltransferase alpha (AGPAT1, Q95JH2)

Metabolites
Coenzyme A; DG(18:4(6Z,9Z,12Z,15Z)/24:1(15Z)/0:0); Dihydroxyacetone phosphate; Glycerol 3-phosphate; Hydrogen Ion; LPA(18:4(6Z,9Z,12Z,15Z)/0:0); NAD; NADH; Nervonoyl-CoA; PA(18:4(6Z,9Z,12Z,15Z)/24:1(15Z)); Phosphate; Stearidonoyl-CoA; TG(18:4(6Z,9Z,12Z,15Z)/24:1(15Z)/24:1(15Z)); Water

References
PMID 8944226, PMID 16305752, PMID 11860120, PMID 19393038, PMID 11827942, PMID 12077321

Pathway: De Novo Triacylglycerol Biosynthesis TG(18:4(6Z,9Z,12Z,15Z)/24:1(15Z)/24:1(15Z)) (SMP0076181, PW077197)